Bacterial secretion system - Lysinibacillus sp. OF-1
KEGG pathway lyo03070
Organism: Lysinibacillus sp. OF-1 (Prokaryotes > Bacteria > Bacilli > Lysinibacillus)
Projected from a reference pathway through KEGG orthologs, so not all of it need apply to this organism.
Only part of this genome's gene assignments is listed here.
Class: Environmental Information Processing > Membrane transport

Gram-negative bacteria secrete a wide range of proteins whose functions include biogenesis of organelles, such as pilli and flagella, nutrient acquisition, virulence, and efflux of drugs and other toxins. Six distinct secretion systems have been shown to mediate protein export through the inner and outer membranes of Gram-negative bacteria. These pathways are highly conserved throughout the Gram-negative bacterial species. In Gram-positive bacteria, secreted proteins are commonly translocated across the single membrane by the Sec pathway or the two-arginine (Tat) pathway.

Genes
* secA2 (NV349_03130): preprotein translocase subunit SecA [K03070; EC 7.4.2.8]
* secA (NV349_03345): preprotein translocase subunit SecA [K03070; EC 7.4.2.8]
* secE (NV349_22420): preprotein translocase subunit SecE [K03073]
* secG (NV349_18655): preprotein translocase subunit SecG [K03075]
* secY (NV349_22220): preprotein translocase subunit SecY [K03076]
* ffh (NV349_04980): signal recognition particle subunit SRP54 [K03106; EC 3.6.5.4]
* ftsY (NV349_04970): fused signal recognition particle receptor [K03110]
* tatC (NV349_00905): sec-independent protein translocase protein TatC [K03118]
* tatC (NV349_20515): sec-independent protein translocase protein TatC [K03118]
* yajC (NV349_15770): preprotein translocase subunit YajC [K03210]
* yidC (NV349_02630): YidC/Oxa1 family membrane protein insertase [K03217]
* yidC (NV349_20850): YidC/Oxa1 family membrane protein insertase [K03217]
* yidC (NV349_23155): YidC/Oxa1 family membrane protein insertase [K03217]
* secDF (NV349_15745): SecD/SecF fusion protein [K12257]
